Path2Models BMID000000140660: Inositol phosphate metabolism
Organism: Arcobacter butzleri (strain RM4018)
4 reactions and 6 genes.
The model assigns no subsystems; reactions are grouped by the KEGG pathway of their KEGG reaction, so a group may be only a fragment of its pathway. Arrows are two-way because the pipeline did not curate directions.

1. D-glyceraldehyde-3-phosphate aldose-ketose-isomerase, EC 5.3.1.1
   glycerone phosphate <=> D-glyceraldehyde 3-phosphate  (intracellular)
   Genes: ABU_RS10640 or MetaCyc_GHWO_2132_MONOMER

2. 1D-myo-Inositol 3-phosphate phosphohydrolase, EC 3.1.3.25
   H2O + 1D-myo-inositol 3-phosphate(2-) <=> myo-inositol + phosphate  (intracellular)
   Genes: ABU_RS02215 or ABU_RS09125

3. 1D-myo-Inositol 4-phosphate phosphohydrolase, EC 3.1.3.25
   H2O + 1D-myo-inositol 4-phosphate(2-) <=> myo-inositol + phosphate  (intracellular)
   Genes: ABU_RS02215 or ABU_RS09125

4. 1D-myo-Inositol 1-phosphate phosphohydrolase, EC 3.1.3.25
   H2O + 1D-myo-inositol 1-phosphate(2-) <=> myo-inositol + phosphate  (intracellular)
   Genes: ABU_RS02215 or ABU_RS09125 or MetaCyc_GHWO_442_MONOMER or MetaCyc_GHWO_1823_MONOMER

Genes: ABU_RS10640, MetaCyc_GHWO_2132_MONOMER, ABU_RS02215, ABU_RS09125, MetaCyc_GHWO_442_MONOMER, MetaCyc_GHWO_1823_MONOMER